Pyrimidine metabolism in Methylocystis bryophila
Subsystem of mbry_add_c0_from_modelseed (xinlia/BuildGEM), a genome-scale metabolic model of Methylocystis bryophila. It holds 36 reactions and 22 genes.
The model file names no subsystems; reactions are grouped by the subsystem or pathway that their identifiers have in BiGG, VMH, KEGG or MetaCyc, so a group may be only a fragment of its pathway.

1. hydrogen-carbonate:L-glutamine amido-ligase (ADP-forming, carbamate-phosphorylating), EC 6.3.5.5
   H2O + 2 ATP + L-Glutamine + H2CO3 => 2 ADP + Phosphate + L-Glutamate + 2 H+ + Carbamoylphosphate  (cytosol)
   Genes: B1812_02375 or B1812_14820

2. Carbamoyl-phosphate:L-aspartate carbamoyltransferase, EC 2.1.3.2
   L-Aspartate + Carbamoylphosphate => N-Carbamoyl-L-aspartate + Phosphate + H+  (cytosol)
   Genes: B1812_05315

3. (S)-Dihydroorotate amidohydrolase, EC 3.5.2.3
   S-Dihydroorotate + H2O <=> H+ + N-Carbamoyl-L-aspartate  (cytosol)
   Genes: B1812_06215 or B1812_07215

4. Orotidine-5'-phosphate:diphosphate phospho-alpha-D-ribosyl-transferase, EC 2.4.2.10
   Orotidylic acid + PPi + H+ <=> Orotate + PRPP  (cytosol)
   Genes: B1812_12220

5. (S)-dihydroorotate:quinone oxidoreductase, EC 1.3.5.2
   Chinone + S-Dihydroorotate <=> Quinol + Orotate  (cytosol)
   Genes: B1812_10445

6. ATP:UDP phosphotransferase, EC 2.7.4.6
   ATP + UDP <=> ADP + UTP  (cytosol)
   Genes: B1812_05375

7. UTP:ammonia ligase(ADP-forming), EC 6.3.4.2
   ATP + NH3 + UTP => CTP + ADP + Phosphate + 2 H+  (cytosol)
   Genes: B1812_12335

8. ATP:CDP phosphotransferase, EC 2.7.4.6
   CDP + ATP <=> ADP + CTP  (cytosol)
   Genes: B1812_05375

9. CTP diphosphohydrolase (diphosphate-forming), EC 3.6.1.-, 3.6.1.65, 3.6.1.8
   H2O + CTP => PPi + CMP + 2 H+  (cytosol)
   Genes: B1812_21070

10. Uridine triphosphate pyrophosphohydrolase, EC 3.6.1.19, 3.6.1.8
   H2O + UTP => PPi + 2 H+ + UMP  (cytosol)
   Genes: B1812_21070

11. ATP:UMP phosphotransferase, EC 2.7.4.14, 2.7.4.22, 2.7.4.4
   UMP + ATP + H+ <=> ADP + UDP  (cytosol)
   Genes: B1812_20405

12. Uridine 5'-monophosphate phosphohydrolase, EC 3.1.3.5
   H2O + UMP => Uridine + Phosphate  (cytosol)
   Genes: B1812_00085

13. UTP:L-glutamine amido-ligase (ADP-forming), EC 6.3.4.2
   H2O + ATP + L-Glutamine + UTP => ADP + Phosphate + L-Glutamate + CTP + 2 H+  (cytosol)
   Genes: B1812_12335

14. Cytidine-5'-monophosphate phosphohydrolase, EC 3.1.3.5, 3.1.3.91
   CMP + H2O => Cytidine + Phosphate  (cytosol)
   Genes: B1812_00085

15. 2'-Deoxycytidine 5'-monophosphate phosphohydrolase, EC 3.1.3.-, 3.1.3.5
   dCMP + H2O => Deoxycytidine + Phosphate  (cytosol)
   Genes: B1812_00085

16. orotidine-5'-phosphate carboxy-lyase (UMP-forming), EC 4.1.1.23
   H+ + Orotidylic acid => CO2 + UMP  (cytosol)
   Genes: B1812_03885

17. 2',3'-Cyclic UMP 3'-nucleotidohydrolase, EC 3.1.4.16
   2',3'-Cyclic UMP + H2O => H+ + 3'-UMP  (cytosol)
   Genes: B1812_19965

18. Uridine 3'-monophosphate phosphohydrolase, EC 3.1.3.6
   3'-UMP + H2O => Phosphate + Uridine  (cytosol)
   Genes: B1812_00085

19. 2',3'-Cyclic CMP 3'-nucleotidohydrolase, EC 3.1.4.16
   2',3'-Cyclic CMP + H2O => H+ + 3'-CMP  (cytosol)
   Genes: B1812_19965

20. Cytidine 3'-phosphate phosphohydrolase, EC 3.1.3.6
   3'-CMP + H2O => Phosphate + Cytidine  (cytosol)
   Genes: B1812_00085

21. ATP:2'-deoxy-5-hydroxymethylcytidine-5'-diphosphate phosphotransferase, EC 2.7.4.6
   2'-Deoxy-5-hydroxymethylcytidine-5'-diphosphate + ATP => 2'-Deoxy-5-hydroxymethylcytidine-5'-triphosphate + ADP  (cytosol)
   Genes: B1812_05375

22. 3-hydroxypropionate:NADP+ oxidoreductase, EC 1.1.1.-, 1.1.1.298
   Hydracrylic acid + NADP => 3-Oxopropanoate + NADPH + H+  (cytosol)
   Genes: B1812_17915

23. ATP:dCMP phosphotransferase, EC 2.7.4.14, 2.7.4.25
   ATP + H+ + dCMP <=> ADP + dCDP  (cytosol)
   Genes: B1812_05300

24. 2'-Deoxycytidine diphosphate:oxidized-thioredoxin 2'-oxidoreductase, EC 1.17.4.1
   dCDP + H2O + trdox => CDP + trdrd  (cytosol)
   Genes: B1812_02390

25. ATP:CMP phosphotransferase, EC 2.7.4.14, 2.7.4.25
   ATP + CMP + H+ <=> ADP + CDP  (cytosol)
   Genes: B1812_05300

26. ATP:dCDP phosphotransferase, EC 2.7.4.6
   ATP + dCDP <=> dCTP + ADP  (cytosol)
   Genes: B1812_05375

27. dCTP aminohydrolase, EC 3.5.4.13
   H2O + H+ + dCTP => dUTP + NH3  (cytosol)
   Genes: B1812_03560 or B1812_15085

28. ATP:dUDP phosphotransferase, EC 2.7.4.6
   ATP + dUDP <=> ADP + dUTP  (cytosol)
   Genes: B1812_05375

29. dUTP nucleotidohydrolase, EC 3.6.1.19, 3.6.1.23
   H2O + dUTP => PPi + 2 H+ + dUMP  (cytosol)
   Genes: B1812_06150

30. ATP:dUMP phosphotransferase, EC 2.7.4.4, 2.7.4.9
   dUMP + ATP + H+ => ADP + dUDP  (cytosol)
   Genes: B1812_21235

31. 2'-Deoxyuridine 5'-diphosphate:oxidized-thioredoxin 2'-oxidoreductase, EC 1.17.4.1
   dUDP + H2O + trdox => UDP + trdrd  (cytosol)
   Genes: B1812_02390

32. 5,10-Methylenetetrahydrofolate:dUMP C-methyltransferase, EC 2.1.1.45
   5-10-Methylenetetrahydrofolate + dUMP => dTMP + Dihydrofolate  (cytosol)
   Genes: B1812_02220

33. ATP:dTMP phosphotransferase, EC 2.7.4.12, 2.7.4.13, 2.7.4.9
   ATP + H+ + dTMP => ADP + dTDP  (cytosol)
   Genes: B1812_21235

34. ATP:dTDP phosphotransferase, EC 2.7.4.6
   dTDP + ATP <=> TTP + ADP  (cytosol)
   Genes: B1812_05375

35. Thymidylate 5'-phosphohydrolase, EC 3.1.3.35, 3.1.3.5
   H2O + dTMP => Thymidine + Phosphate  (cytosol)
   Genes: B1812_00085

36. 2'-Deoxyuridine 5'-monophosphate phosphohydrolase, EC 3.1.3.5
   H2O + dUMP => Deoxyuridine + Phosphate  (cytosol)
   Genes: B1812_00085

Genes: B1812_02390, B1812_20405, B1812_02375, B1812_14820, B1812_05315, B1812_06215, B1812_07215, B1812_12220, B1812_05375, B1812_12335, B1812_00085, B1812_03560, B1812_15085, B1812_21235, B1812_02220, B1812_10445, B1812_03885, B1812_19965, B1812_21070, B1812_17915, B1812_06150, B1812_05300